One subsystem of 36874.15 (emmamglass/ProbioticsAndWomensHealth), a genome-scale metabolic model of Porphyromonas cangingivalis: 4 reactions and 1 gene.
The model file names no subsystems; reactions are grouped by the subsystem or pathway that their identifiers have in BiGG, VMH, KEGG or MetaCyc, so a group may be only a fragment of its pathway.

- Limonene + NADPH + O2 + H+ -> (-)-trans-Carveol + H2O + NADP in the cytosol. (-)-Limonene,NADPH:oxygen oxidoreductase (6-hydroxylating) (EC 1.14.13.48), encoded by ag:AAC25032.
- NADP + (-)-trans-Carveol <-> Carvol + NADPH + H+ in the cytosol. Carveol Dehydrogenase (EC 1.1.1.243), encoded by ag:AAC25032.
- NADPH + O2 + H+ + Limonene -> Perillyl alcohol + H2O + NADP in the cytosol. (-)-Limonene,NADPH:oxygen oxidoreductase (7-hydroxylating) (EC 1.14.13.49), encoded by ag:AAC25032.
- H2O + Geranyldiphosphate <-> Fenchyl alcohol + PPi + H+ in the cytosol. Geranyl-Diphosphate Diphosphate-Lyase [Cyclizing, (-)-Endo-Fenchol-Forming] (EC 4.2.3.10), no gene assigned.

Subsystem: Monoterpenoid biosynthesis